Pathway: Biosynthesis of cofactors - Comamonas thiooxydans (part 1 of 2)
KEGG pathway ctt01240
Organism: Comamonas thiooxydans (Prokaryotes > Bacteria > Betaproteobacteria > Comamonas)
Genes are placed on KEGG's reference pathway by orthology. The organism may not use every step.
Class: Pathway map

Heme biosynthesis, plants and bacteria, glutamate => heme (module M00121, complete in this genome):
1. L-Glutamate => L-Glutamyl-tRNA(Glu). tRNA(Glu) + L-Glutamate + ATP <=> L-Glutamyl-tRNA(Glu) + Diphosphate + AMP (R05578, EC 6.1.1.17). Catalysed by glutamyl-tRNA synthetase: CtCNB1_1408.
2. L-Glutamyl-tRNA(Glu) => (S)-4-Amino-5-oxopentanoate. L-Glutamyl-tRNA(Glu) + NADPH + H+ <=> (S)-4-Amino-5-oxopentanoate + tRNA(Glu) + NADP+ (R04109, EC 1.2.1.70). Catalysed by glutamyl-tRNA reductase: CtCNB1_0778.
3. (S)-4-Amino-5-oxopentanoate => 5-Aminolevulinate. 5-Aminolevulinate <=> (S)-4-Amino-5-oxopentanoate (R02272, EC 5.4.3.8). Catalysed by glutamate-1-semialdehyde 2,1-aminomutase: CtCNB1_3992.
4. 5-Aminolevulinate => Porphobilinogen. 2 5-Aminolevulinate <=> Porphobilinogen + 2 H2O (R00036, EC 4.2.1.24). Catalysed by porphobilinogen synthase: CtCNB1_0294.
5. Porphobilinogen => Hydroxymethylbilane. 4 Porphobilinogen + H2O <=> Hydroxymethylbilane + 4 Ammonia (R00084, EC 2.5.1.61). Catalysed by hydroxymethylbilane synthase: CtCNB1_3532.
6. Hydroxymethylbilane => Uroporphyrinogen III. Hydroxymethylbilane <=> Uroporphyrinogen III + H2O (R03165, EC 4.2.1.75). Catalysed by uroporphyrinogen-III synthase: CtCNB1_3533.
7. Uroporphyrinogen III => Coproporphyrinogen III. Uroporphyrinogen III <=> Coproporphyrinogen III + 4 CO2 (R03197, EC 4.1.1.37). Catalysed by uroporphyrinogen decarboxylase: CtCNB1_0408.
8. Coproporphyrinogen III => Protoporphyrinogen IX. Coproporphyrinogen III + Oxygen <=> Protoporphyrinogen IX + 2 CO2 + 2 H2O (R03220, EC 1.3.3.3). Catalysed by coproporphyrinogen III oxidase: CtCNB1_2897. Alternatively: Coproporphyrinogen III + 2 S-Adenosyl-L-methionine <=> Protoporphyrinogen IX + 2 CO2 + 2 L-Methionine + 2 5'-Deoxyadenosine (R06895, EC 1.3.98.3). Catalysed by oxygen-independent coproporphyrinogen III oxidase: CtCNB1_1819.
9. Protoporphyrinogen IX => Protoporphyrin. Protoporphyrinogen IX + 3 Acceptor <=> Protoporphyrin + 3 Reduced acceptor (R12605, EC 1.3.99.-). Catalysed by protoporphyrinogen IX oxidase: CtCNB1_0295.
10. Protoporphyrin => Heme. Protoporphyrin + Fe2+ <=> Heme + 2 H+ (R00310, EC 4.98.1.1). Catalysed by protoporphyrin/coproporphyrin ferrochelatase: CtCNB1_1240.

Cobalamin biosynthesis, aerobic, uroporphyrinogen III => precorrin 2 => cobyrinate a,c-diamide (module M00925, complete in this genome):
1. Uroporphyrinogen III => Precorrin 2. 2 S-Adenosyl-L-methionine + Uroporphyrinogen III <=> 2 S-Adenosyl-L-homocysteine + Precorrin 2 (R03194, EC 2.1.1.107). Catalysed by uroporphyrin-III C-methyltransferase: CtCNB1_0592, CtCNB1_3457; uroporphyrin-III C-methyltransferase: CtCNB1_3534.
2. Precorrin 2 => Precorrin 3A. S-Adenosyl-L-methionine + Precorrin 2 <=> S-Adenosyl-L-homocysteine + Precorrin 3A + H+ (R03948, EC 2.1.1.130). Catalysed by precorrin-2/cobalt-factor-2 C20-methyltransferase: CtCNB1_1876.
3. Precorrin 3A => Precorrin 3B. Precorrin 3A + Oxygen + NADH + H+ <=> Precorrin 3B + NAD+ + H2O (R05217, EC 1.14.13.83). Catalysed by precorrin-3B synthase: CtCNB1_1878.
4. Precorrin 3B => Precorrin 4. S-Adenosyl-L-methionine + Precorrin 3B <=> S-Adenosyl-L-homocysteine + Precorrin 4 (R05180, EC 2.1.1.131). Catalysed by precorrin-3B C17-methyltransferase / cobalt-factor III methyltransferase: CtCNB1_1875.
5. Precorrin 4 => Precorrin 5. S-Adenosyl-L-methionine + Precorrin 4 <=> S-Adenosyl-L-homocysteine + Precorrin 5 (R05181, EC 2.1.1.133). Catalysed by precorrin-4/cobalt-precorrin-4 C11-methyltransferase: CtCNB1_1871.
6. Precorrin 5 => Precorrin 6X. Precorrin 6X + Acetate + S-Adenosyl-L-homocysteine <=> Precorrin 5 + S-Adenosyl-L-methionine + H2O (R05219, EC 2.1.1.152). Catalysed by precorrin-6A synthase: CtCNB1_1870.
7. Precorrin 6X => Precorrin 6Y. Precorrin 6Y + NADP+ <=> Precorrin 6X + NADPH + H+ (R05150, EC 1.3.1.54). Catalysed by precorrin-6A/cobalt-precorrin-6A reductase: CtCNB1_1873.
8. Precorrin 6Y => Precorrin 8X. 2 S-Adenosyl-L-methionine + Precorrin 6Y <=> 2 S-Adenosyl-L-homocysteine + Precorrin 8X + CO2 (R05149, EC 2.1.1.132). Catalysed by precorrin-6B C5,15-methyltransferase / cobalt-precorrin-6B C5,C15-methyltransferase: CtCNB1_1874.
9. Precorrin 8X <=> Hydrogenobyrinate (R05177, EC 5.4.99.61). Catalysed by precorrin-8X/cobalt-precorrin-8 methylmutase: CtCNB1_1877.
10. Hydrogenobyrinate => Hydrogenobyrinate a,c diamide. Hydrogenobyrinate + 2 L-Glutamine + 2 ATP + 2 H2O <=> Hydrogenobyrinate a,c diamide + 2 Orthophosphate + 2 L-Glutamate + 2 ADP (R05224, EC 6.3.5.9). Catalysed by cobyrinic acid a,c-diamide synthase: CtCNB1_1843.
11. Hydrogenobyrinate a,c diamide => Cob(II)yrinate a,c diamide. Hydrogenobyrinate a,c diamide + Cobalt ion + ATP + H2O <=> Cob(II)yrinate a,c diamide + Orthophosphate + ADP + H+ (R05227, EC 6.6.1.2). Catalysed by cobaltochelatase CobN: CtCNB1_1881; cobaltochelatase CobS: CtCNB1_3804; cobaltochelatase CobT: CtCNB1_3803.

Cobalamin biosynthesis, cobyrinate a,c-diamide => cobalamin (module M00122, complete in this genome):
1. Cob(II)yrinate a,c diamide => Adenosyl cobyrinate a,c diamide. 2 ATP + 2 Cob(II)yrinate a,c diamide + [Reduced NADPH---hemoprotein reductase] <=> 2 Triphosphate + 2 Adenosyl cobyrinate a,c diamide + [Oxidized NADPH---hemoprotein reductase] (R12184, EC 2.5.1.17). Catalysed by cob(I)alamin adenosyltransferase: CtCNB1_0058; cob(I)alamin adenosyltransferase: CtCNB1_1848.
2. Adenosyl cobyrinate a,c diamide => Adenosyl cobyrinate hexaamide. Adenosyl cobyrinate a,c diamide + 4 L-Glutamine + 4 ATP + 4 H2O <=> Adenosyl cobyrinate hexaamide + 4 L-Glutamate + 4 Orthophosphate + 4 ADP (R05225, EC 6.3.5.10). Catalysed by adenosylcobyric acid synthase: CtCNB1_1854.
3. Adenosyl cobyrinate hexaamide => Adenosyl cobinamide. ATP + Adenosyl cobyrinate hexaamide + (R)-1-Aminopropan-2-ol <=> ADP + Orthophosphate + Adenosyl cobinamide (R07302, EC 6.3.1.10). Catalysed by adenosylcobinamide-phosphate synthase: CtCNB1_0902, CtCNB1_1850.
4. Adenosyl cobinamide => Adenosyl cobinamide phosphate. Adenosyl cobinamide + ATP <=> Adenosyl cobinamide phosphate + ADP (R05221, EC 2.7.1.156). Catalysed by adenosylcobinamide kinase / adenosylcobinamide-phosphate guanylyltransferase: CtCNB1_1844. Alternatively: Adenosyl cobinamide + GTP <=> Adenosyl cobinamide phosphate + GDP (R06558, EC 2.7.1.156). Catalysed by adenosylcobinamide kinase / adenosylcobinamide-phosphate guanylyltransferase: CtCNB1_1844.
* Alternative to steps 3-4: Adenosyl cobyrinate hexaamide => Adenosyl cobinamide phosphate. Adenosyl cobyrinate hexaamide + D-1-Aminopropan-2-ol O-phosphate + ATP <=> Adenosyl cobinamide phosphate + ADP + Orthophosphate (R06529, EC 6.3.1.10). Catalysed by adenosylcobinamide-phosphate synthase: CtCNB1_0902, CtCNB1_1850.
5. Adenosyl cobinamide phosphate => Adenosine-GDP-cobinamide. Adenosyl cobinamide phosphate + GTP <=> Adenosine-GDP-cobinamide + Diphosphate (R05222, EC 2.7.7.62). Catalysed by adenosylcobinamide kinase / adenosylcobinamide-phosphate guanylyltransferase: CtCNB1_1844.
6. New starting compound: Dimethylbenzimidazole => N1-(5-Phospho-alpha-D-ribosyl)-5,6-dimethylbenzimidazole. Nicotinate D-ribonucleotide + Dimethylbenzimidazole <=> Nicotinate + N1-(5-Phospho-alpha-D-ribosyl)-5,6-dimethylbenzimidazole + H+ (R04148, EC 2.4.2.21). Catalysed by nicotinate-nucleotide--dimethylbenzimidazole phosphoribosyltransferase: CtCNB1_1856.
7. N1-(5-Phospho-alpha-D-ribosyl)-5,6-dimethylbenzimidazole => alpha-Ribazole. N1-(5-Phospho-alpha-D-ribosyl)-5,6-dimethylbenzimidazole + H2O <=> alpha-Ribazole + Orthophosphate (R04594, EC 3.1.3.73). Catalysed by alpha-ribazole phosphatase: CtCNB1_0636.
8. Adenosine-GDP-cobinamide + alpha-Ribazole => Cobamide coenzyme. Cobamide coenzyme + GMP <=> Adenosine-GDP-cobinamide + alpha-Ribazole (R05223, EC 2.7.8.26). Catalysed by adenosylcobinamide-GDP ribazoletransferase: CtCNB1_0637.

Riboflavin biosynthesis, plants and bacteria, GTP => riboflavin/FMN/FAD (module M00125, complete in this genome):
1. GTP => 2,5-Diamino-6-(5-phospho-D-ribosylamino)pyrimidin-4(3H)-one. GTP + 4 H2O <=> Formate + 2,5-Diamino-6-(5-phospho-D-ribosylamino)pyrimidin-4(3H)-one + 2 Orthophosphate (R00425, EC 3.5.4.25). Catalysed by 3,4-dihydroxy 2-butanone 4-phosphate synthase / GTP cyclohydrolase II: CtCNB1_3334.
2. 2,5-Diamino-6-(5-phospho-D-ribosylamino)pyrimidin-4(3H)-one => 5-Amino-6-(5'-phosphoribosylamino)uracil. 2,5-Diamino-6-(5-phospho-D-ribosylamino)pyrimidin-4(3H)-one + H2O <=> 5-Amino-6-(5'-phosphoribosylamino)uracil + Ammonia (R03459, EC 3.5.4.26). Catalysed by diaminohydroxyphosphoribosylaminopyrimidine deaminase / 5-amino-6-(5-phosphoribosylamino)uracil reductase: CtCNB1_1048.
3. 5-Amino-6-(5'-phosphoribosylamino)uracil => 5-Amino-6-(5'-phospho-D-ribitylamino)uracil. 5-Amino-6-(5'-phospho-D-ribitylamino)uracil + NADP+ <=> 5-Amino-6-(5'-phosphoribosylamino)uracil + NADPH + H+ (R03458, EC 1.1.1.193). Catalysed by diaminohydroxyphosphoribosylaminopyrimidine deaminase / 5-amino-6-(5-phosphoribosylamino)uracil reductase: CtCNB1_1048.
4. 5-Amino-6-(5'-phospho-D-ribitylamino)uracil => 5-Amino-6-(1-D-ribitylamino)uracil. 5-Amino-6-(5'-phospho-D-ribitylamino)uracil + H2O <=> 5-Amino-6-(1-D-ribitylamino)uracil + Orthophosphate (R07280, EC 3.1.3.104). Catalysed by FMN hydrolase / 5-amino-6-(5-phospho-D-ribitylamino)uracil phosphatase: CtCNB1_1241.
5. New starting compound: D-Ribulose 5-phosphate => L-3,4-Dihydroxybutan-2-one 4-phosphate. D-Ribulose 5-phosphate <=> L-3,4-Dihydroxybutan-2-one 4-phosphate + Formate (R07281, EC 4.1.99.12). Catalysed by 3,4-dihydroxy 2-butanone 4-phosphate synthase / GTP cyclohydrolase II: CtCNB1_3334.
6. 5-Amino-6-(1-D-ribitylamino)uracil + L-3,4-Dihydroxybutan-2-one 4-phosphate => 6,7-Dimethyl-8-(D-ribityl)lumazine. 5-Amino-6-(1-D-ribitylamino)uracil + L-3,4-Dihydroxybutan-2-one 4-phosphate <=> 6,7-Dimethyl-8-(D-ribityl)lumazine + 2 H2O + Orthophosphate (R04457, EC 2.5.1.78). Catalysed by 6,7-dimethyl-8-ribityllumazine synthase: CtCNB1_3335, CtCNB1_3621.
7. 6,7-Dimethyl-8-(D-ribityl)lumazine => Riboflavin. 2 6,7-Dimethyl-8-(D-ribityl)lumazine <=> Riboflavin + 5-Amino-6-(1-D-ribitylamino)uracil (R00066, EC 2.5.1.9). Catalysed by riboflavin synthase: CtCNB1_0571.
8. Riboflavin => FMN. ATP + Riboflavin <=> ADP + FMN (R00549, EC 2.7.1.26). Catalysed by riboflavin kinase / FMN adenylyltransferase: CtCNB1_0862.
9. FMN => FAD. ATP + FMN <=> Diphosphate + FAD (R00161, EC 2.7.7.2). Catalysed by riboflavin kinase / FMN adenylyltransferase: CtCNB1_0862.

Tetrahydrofolate biosynthesis, GTP => THF (module M00126, complete in this genome):
1. GTP => Formamidopyrimidine nucleoside triphosphate. GTP + H2O <=> Formamidopyrimidine nucleoside triphosphate (R00428, EC 3.5.4.16). Catalysed by GTP cyclohydrolase IA: CtCNB1_0803.
2. Formamidopyrimidine nucleoside triphosphate => 2,5-Diaminopyrimidine nucleoside triphosphate. Formamidopyrimidine nucleoside triphosphate + H2O <=> 2,5-Diaminopyrimidine nucleoside triphosphate + Formate (R05046, EC 3.5.4.16). Catalysed by GTP cyclohydrolase IA: CtCNB1_0803.
3. 2,5-Diaminopyrimidine nucleoside triphosphate <=> 2,5-Diamino-6-(5'-triphosphoryl-3',4'-trihydroxy-2'-oxopentyl)-amino-4-oxopyrimidine (R05048, EC 3.5.4.16). Catalysed by GTP cyclohydrolase IA: CtCNB1_0803.
4. 2,5-Diamino-6-(5'-triphosphoryl-3',4'-trihydroxy-2'-oxopentyl)-amino-4-oxopyrimidine => 7,8-Dihydroneopterin 3'-triphosphate. 7,8-Dihydroneopterin 3'-triphosphate + H2O <=> 2,5-Diamino-6-(5'-triphosphoryl-3',4'-trihydroxy-2'-oxopentyl)-amino-4-oxopyrimidine (R04639, EC 3.5.4.16). Catalysed by GTP cyclohydrolase IA: CtCNB1_0803.
5. 7,8-Dihydroneopterin 3'-triphosphate => Dihydroneopterin phosphate. 7,8-Dihydroneopterin 3'-triphosphate + H2O <=> Dihydroneopterin phosphate + Diphosphate (R04638, EC 3.6.1.67). Catalysed by dihydroneopterin triphosphate diphosphatase: CtCNB1_0801.
6. Dihydroneopterin phosphate => 7,8-Dihydroneopterin. Reaction R04621. No gene is listed for this step.
* Alternative to steps 5-6: 7,8-Dihydroneopterin 3'-triphosphate => 7,8-Dihydroneopterin. 7,8-Dihydroneopterin 3'-triphosphate + 3 H2O <=> 7,8-Dihydroneopterin + 3 Orthophosphate (R04620, EC 3.1.3.1). Catalysed by alkaline phosphatase D: CtCNB1_3300, CtCNB1_3993.
7. 7,8-Dihydroneopterin => 6-(Hydroxymethyl)-7,8-dihydropterin. 7,8-Dihydroneopterin <=> Glycolaldehyde + 6-(Hydroxymethyl)-7,8-dihydropterin (R03504, EC 4.1.2.25). Catalysed by 7,8-dihydroneopterin aldolase/epimerase/oxygenase: CtCNB1_4272.
8. 6-(Hydroxymethyl)-7,8-dihydropterin => 6-Hydroxymethyl-7,8-dihydropterin diphosphate. ATP + 6-(Hydroxymethyl)-7,8-dihydropterin <=> AMP + 6-Hydroxymethyl-7,8-dihydropterin diphosphate (R03503, EC 2.7.6.3). Catalysed by 2-amino-4-hydroxy-6-hydroxymethyldihydropteridine diphosphokinase: CtCNB1_3627.
9. From the product of step 7: 6-(Hydroxymethyl)-7,8-dihydropterin => Dihydropteroate. 6-(Hydroxymethyl)-7,8-dihydropterin + 4-Aminobenzoate <=> Dihydropteroate + H2O (R03066, EC 2.5.1.15). Catalysed by dihydropteroate synthase: CtCNB1_3207.
10. From the product of step 8: 6-Hydroxymethyl-7,8-dihydropterin diphosphate => Dihydropteroate. 6-Hydroxymethyl-7,8-dihydropterin diphosphate + 4-Aminobenzoate <=> Diphosphate + Dihydropteroate (R03067, EC 2.5.1.15). Catalysed by dihydropteroate synthase: CtCNB1_3207.
11. Dihydropteroate => Dihydrofolate. ATP + Dihydropteroate + L-Glutamate <=> ADP + Orthophosphate + Dihydrofolate (R02237, EC 6.3.2.12, 6.3.2.17). Catalysed by dihydrofolate synthase / folylpolyglutamate synthase: CtCNB1_1403.
12. Dihydrofolate <=> Tetrahydrofolate. Tetrahydrofolate + NAD+ <=> Dihydrofolate + NADH + H+ (R00936, EC 1.5.1.3). Catalysed by dihydrofolate reductase: CtCNB1_3259. Alternatively: Tetrahydrofolate + NADP+ <=> Dihydrofolate + NADPH + H+ (R00939, EC 1.5.1.3). Catalysed by dihydrofolate reductase: CtCNB1_3259.

Pyrimidine ribonucleotide biosynthesis, UMP => UDP/UTP,CDP/CTP (module M00052, complete in this genome):
1. UMP <=> UDP. ATP + UMP <=> ADP + UDP (R00158, EC 2.7.4.22). Catalysed by uridylate kinase: CtCNB1_3230.
2. UDP <=> UTP. ATP + UDP <=> ADP + UTP (R00156, EC 2.7.4.6). Catalysed by nucleoside-diphosphate kinase: CtCNB1_3292.
3. UTP => CTP. ATP + UTP + Ammonia <=> ADP + Orthophosphate + CTP (R00571, EC 6.3.4.2). Catalysed by CTP synthase: CtCNB1_1130. Alternatively: ATP + UTP + L-Glutamine + H2O <=> ADP + Orthophosphate + CTP + L-Glutamate (R00573, EC 6.3.4.2). Catalysed by CTP synthase: CtCNB1_1130.
4. CTP <=> CDP. ATP + CDP <=> ADP + CTP (R00570, EC 2.7.4.6). Catalysed by nucleoside-diphosphate kinase: CtCNB1_3292.

Pantothenate biosynthesis, valine/L-aspartate => pantothenate (module M00119, complete in this genome):
1. L-Valine <=> 3-Methyl-2-oxobutanoic acid. L-Valine + 2-Oxoglutarate <=> 3-Methyl-2-oxobutanoic acid + L-Glutamate (R01214, EC 2.6.1.42). Catalysed by branched-chain amino acid aminotransferase: CtCNB1_0117.
2. 3-Methyl-2-oxobutanoic acid => 2-Dehydropantoate. 5,10-Methylenetetrahydrofolate + 3-Methyl-2-oxobutanoic acid + H2O <=> Tetrahydrofolate + 2-Dehydropantoate (R01226, EC 2.1.2.11). Catalysed by 3-methyl-2-oxobutanoate hydroxymethyltransferase: CtCNB1_3876.
3. 2-Dehydropantoate => (R)-Pantoate. (R)-Pantoate + NADP+ <=> 2-Dehydropantoate + NADPH + H+ (R02472, EC 1.1.1.169). Catalysed by 2-dehydropantoate 2-reductase: CtCNB1_1193, CtCNB1_3905, CtCNB1_4061.
4. New starting compound: L-Aspartate => beta-Alanine. L-Aspartate <=> beta-Alanine + CO2 (R00489, EC 4.1.1.11). Catalysed by aspartate 1-decarboxylase: CtCNB1_3866.
5. (R)-Pantoate + beta-Alanine => Pantothenate. ATP + (R)-Pantoate + beta-Alanine <=> AMP + Diphosphate + Pantothenate (R02473, EC 6.3.2.1). Catalysed by pantoate--beta-alanine ligase: CtCNB1_3877.

Coenzyme A biosynthesis, pantothenate => CoA (module M00120, complete in this genome):
1. Pantothenate => D-4'-Phosphopantothenate. ATP + Pantothenate <=> ADP + D-4'-Phosphopantothenate (R03018, EC 2.7.1.33). Catalysed by type III pantothenate kinase: CtCNB1_4233.
2. D-4'-Phosphopantothenate => (R)-4'-Phosphopantothenoyl-L-cysteine. CTP + D-4'-Phosphopantothenate + L-Cysteine <=> CMP + Diphosphate + (R)-4'-Phosphopantothenoyl-L-cysteine (R04231, EC 6.3.2.5). Catalysed by phosphopantothenoylcysteine decarboxylase / phosphopantothenate---cysteine ligase: CtCNB1_1131.
3. (R)-4'-Phosphopantothenoyl-L-cysteine => Pantetheine 4'-phosphate. (R)-4'-Phosphopantothenoyl-L-cysteine <=> Pantetheine 4'-phosphate + CO2 (R03269, EC 4.1.1.36). Catalysed by phosphopantothenoylcysteine decarboxylase / phosphopantothenate---cysteine ligase: CtCNB1_1131.
4. Pantetheine 4'-phosphate => Dephospho-CoA. ATP + Pantetheine 4'-phosphate <=> Diphosphate + Dephospho-CoA (R03035, EC 2.7.7.3). Catalysed by pantetheine-phosphate adenylyltransferase: CtCNB1_3899.
5. Dephospho-CoA => CoA. ATP + Dephospho-CoA <=> ADP + CoA (R00130, EC 2.7.1.24). Catalysed by dephospho-CoA kinase: CtCNB1_0759.

Biotin biosynthesis, pimeloyl-ACP/CoA => biotin (module M00123, complete in this genome):
1. Pimeloyl-[acyl-carrier protein] => 8-Amino-7-oxononanoate. Pimeloyl-[acyl-carrier protein] + L-Alanine <=> 8-Amino-7-oxononanoate + Acyl-carrier protein + CO2 (R10124, EC 2.3.1.47). Catalysed by 8-amino-7-oxononanoate synthase: CtCNB1_0187.
2. New starting compound: Pimeloyl-CoA => 8-Amino-7-oxononanoate. Pimeloyl-CoA + L-Alanine <=> 8-Amino-7-oxononanoate + CoA + CO2 (R03210, EC 2.3.1.47). Catalysed by 8-amino-7-oxononanoate synthase: CtCNB1_0187.
3. 8-Amino-7-oxononanoate => 7,8-Diaminononanoate. S-Adenosyl-L-methionine + 8-Amino-7-oxononanoate <=> S-Adenosyl-4-methylthio-2-oxobutanoate + 7,8-Diaminononanoate (R03231, EC 2.6.1.62). Catalysed by adenosylmethionine---8-amino-7-oxononanoate aminotransferase: CtCNB1_0185.
4. 7,8-Diaminononanoate => Dethiobiotin. ATP + 7,8-Diaminononanoate + CO2 <=> ADP + Orthophosphate + Dethiobiotin (R03182, EC 6.3.3.3). Catalysed by dethiobiotin synthetase: CtCNB1_0186.
5. Dethiobiotin => Biotin. Dethiobiotin + Sulfur donor + 2 S-Adenosyl-L-methionine + 2 e- + 2 H+ <=> Biotin + 2 L-Methionine + 2 5'-Deoxyadenosine (R01078, EC 2.8.1.6). Catalysed by biotin synthase: CtCNB1_0184.

Adenine ribonucleotide biosynthesis, IMP => ADP,ATP (module M00049, complete in this genome):
1. IMP => N6-(1,2-Dicarboxyethyl)-AMP. GTP + IMP + L-Aspartate <=> GDP + Orthophosphate + N6-(1,2-Dicarboxyethyl)-AMP (R01135, EC 6.3.4.4). Catalysed by adenylosuccinate synthase: CtCNB1_3277.
2. N6-(1,2-Dicarboxyethyl)-AMP => AMP. N6-(1,2-Dicarboxyethyl)-AMP <=> Fumarate + AMP (R01083, EC 4.3.2.2). Catalysed by adenylosuccinate lyase: CtCNB1_4751.
3. AMP => ADP. ATP + AMP <=> 2 ADP (R00127, EC 2.7.4.3). Catalysed by adenylate kinase: CtCNB1_2834.
4. ADP => ATP. ATP + NDP <=> ADP + Nucleoside triphosphate (R00331, EC 2.7.4.6). Catalysed by nucleoside-diphosphate kinase: CtCNB1_3292.

Glutathione biosynthesis, glutamate => glutathione (module M00118, complete in this genome):
1. L-Glutamate => gamma-L-Glutamyl-L-cysteine. ATP + L-Glutamate + L-Cysteine <=> ADP + Orthophosphate + gamma-L-Glutamyl-L-cysteine (R00894, EC 6.3.2.2). Catalysed by glutamate---cysteine ligase: CtCNB1_3330, CtCNB1_4559.
2. gamma-L-Glutamyl-L-cysteine => Glutathione. ATP + gamma-L-Glutamyl-L-cysteine + Glycine <=> ADP + Orthophosphate + Glutathione (R00497, EC 6.3.2.3). Catalysed by glutathione synthase: CtCNB1_4556.

Lipoic acid biosynthesis, plants and bacteria, octanoyl-ACP => dihydrolipoyl-E2/H (module M00881, complete in this genome):
1. Octanoyl-[acp] => [Lipoyl-carrier protein E2]-N6-octanoyl-L-lysine. Reaction R12427. No gene is listed for this step.
2. [Lipoyl-carrier protein E2]-N6-octanoyl-L-lysine => Enzyme N6-(dihydrolipoyl)lysine. [Lipoyl-carrier protein E2]-N6-octanoyl-L-lysine + [Fe-S] cluster scaffold protein carrying a [4Fe-4S]2+ cluster + 2 S-Adenosyl-L-methionine + 2 Reduced [2Fe-2S] ferredoxin + 8 H+ <=> Enzyme N6-(dihydrolipoyl)lysine + [Fe-S] cluster scaffold protein + 2 Hydrogen sulfide + 4 Fe2+ + 2 L-Methionine + 2 5'-Deoxyadenosine + 2 Oxidized [2Fe-2S] ferredoxin (R12423, EC 2.8.1.8). Catalysed by lipoyl synthase: CtCNB1_0326.
3. From the substrate of step 1: Octanoyl-[acp] => [Glycine cleavage system H]-N6-octanoyl-L-lysine. Reaction R12428. No gene is listed for this step.
4. [Glycine cleavage system H]-N6-octanoyl-L-lysine => Dihydrolipoylprotein. [Glycine cleavage system H]-N6-octanoyl-L-lysine + [Fe-S] cluster scaffold protein carrying a [4Fe-4S]2+ cluster + 2 S-Adenosyl-L-methionine + 2 Reduced [2Fe-2S] ferredoxin + 8 H+ <=> Dihydrolipoylprotein + [Fe-S] cluster scaffold protein + 2 Hydrogen sulfide + 4 Fe2+ + 2 L-Methionine + 2 5'-Deoxyadenosine + 2 Oxidized [2Fe-2S] ferredoxin (R12424, EC 2.8.1.8). Catalysed by lipoyl synthase: CtCNB1_0326.

Cobalamin biosynthesis, anaerobic, uroporphyrinogen III => sirohydrochlorin => cobyrinate a,c-diamide (module M00924, partly present):
1. Uroporphyrinogen III => Precorrin 2. Reaction R03194 (CtCNB1_0592, CtCNB1_3457, CtCNB1_3534), as in step 1 of module M00925.
2. Precorrin 2 => Sirohydrochlorin. Reaction R03947. No gene is listed for this step.
3. Sirohydrochlorin => Cobalt-sirohydrochlorin. Sirohydrochlorin + Cobalt ion <=> Cobalt-sirohydrochlorin + 2 H+ (R05807, EC 4.99.1.3). Catalysed by sirohydrochlorin cobaltochelatase: CtCNB1_2863.
4. Cobalt-sirohydrochlorin => Cobalt-factor III. Cobalt-sirohydrochlorin + S-Adenosyl-L-methionine <=> Cobalt-factor III + S-Adenosyl-L-homocysteine (R05808, EC 2.1.1.151). Catalysed by precorrin-2/cobalt-factor-2 C20-methyltransferase: CtCNB1_1876.
5. Cobalt-factor III => Cobalt-precorrin 4. S-Adenosyl-L-methionine + Cobalt-factor III + Reduced acceptor <=> S-Adenosyl-L-homocysteine + Cobalt-precorrin 4 + Acceptor (R11580, EC 2.1.1.272). Catalysed by precorrin-3B C17-methyltransferase / cobalt-factor III methyltransferase: CtCNB1_1875.
6. Cobalt-precorrin 4 => Cobalt-precorrin 5A. Cobalt-precorrin 4 + S-Adenosyl-L-methionine <=> Cobalt-precorrin 5A + S-Adenosyl-L-homocysteine (R05810, EC 2.1.1.271). Catalysed by precorrin-4/cobalt-precorrin-4 C11-methyltransferase: CtCNB1_1871.
7. Cobalt-precorrin 5A => Cobalt-precorrin 5B. Cobalt-precorrin 5A + H2O <=> Cobalt-precorrin 5B + Acetaldehyde (R07772, EC 3.7.1.12). Catalysed by cobalt-precorrin 5A hydrolase: CtCNB1_1872.
8. Cobalt-precorrin 5B => Cobalt-precorrin 6. Reaction R07773. No gene is listed for this step.
9. Cobalt-precorrin 6 => Cobalt-dihydro-precorrin 6. Cobalt-precorrin 6 + NADH + H+ <=> Cobalt-dihydro-precorrin 6 + NAD+ (R05812, EC 1.3.1.106). Catalysed by precorrin-6A/cobalt-precorrin-6A reductase: CtCNB1_1873.
10. Cobalt-dihydro-precorrin 6 => Cobalt-precorrin 7. Cobalt-dihydro-precorrin 6 + S-Adenosyl-L-methionine <=> Cobalt-precorrin 7 + S-Adenosyl-L-homocysteine + CO2 (R07774, EC 2.1.1.196). Catalysed by precorrin-6B C5,15-methyltransferase / cobalt-precorrin-6B C5,C15-methyltransferase: CtCNB1_1874.
11. Cobalt-precorrin 7 => Cobalt-precorrin 8. Cobalt-precorrin 7 + S-Adenosyl-L-methionine <=> Cobalt-precorrin 8 + S-Adenosyl-L-homocysteine (R07775, EC 2.1.1.289). Catalysed by precorrin-6B C5,15-methyltransferase / cobalt-precorrin-6B C5,C15-methyltransferase: CtCNB1_1874.
12. Cobalt-precorrin 8 <=> Cobyrinate (R05814, EC 5.4.99.60). Catalysed by precorrin-8X/cobalt-precorrin-8 methylmutase: CtCNB1_1877.
13. Cobyrinate => Cob(II)yrinate a,c diamide. Cobyrinate + 2 L-Glutamine + 2 ATP + 2 H2O <=> Cob(II)yrinate a,c diamide + 2 L-Glutamate + 2 ADP + 2 Orthophosphate (R05815, EC 6.3.5.11). Catalysed by cobyrinic acid a,c-diamide synthase: CtCNB1_1843.
